One subsystem of R_bromii_L263 (cumbof/muODE), a genome-scale metabolic model of an organism or community that the file does not name: 4 reactions and 2 genes.

reaction | equation | compartment | EC | gene rule | PMID
2-iminopropanoate deaminase | H2O + 2-iminiopropanoate → Pyruvate + NH3 | cytosol | 3.5.99.10 | - | -
L-serine ammonia-lyase | L-Serine → Pyruvate + NH3 | cytosol | 4.3.1.19 | NZ_DS480316_1_184 | -
5,10-Methylenetetrahydrofolate:glycine hydroxymethyltransferase | H2O + Glycine + 5-10-Methylenetetrahydrofolate ⇌ L-Serine + Tetrahydrofolate | cytosol | 2.1.2.1 | NZ_DS480318_1_96 | -
5,10-methylenetetrahydromethanopterin:glycine hydroxymethyltransferase | L-Serine + H4MPT → H2O + Glycine + 5,10-Methylenetetrahydromethanopterin | cytosol | 2.1.2.1 | NZ_DS480318_1_96 | - Closed in the default model.

Subsystem: glycine betaine degradation III